One subsystem of AGORA2 Carnobacterium maltaromaticum DSM 20342, a genome-scale metabolic model of Carnobacterium maltaromaticum DSM 20342, version 2.01: 28 reactions and 45 genes.

1. 6-phospho-beta-glucosidase, EC 3.2.1.86
   H2O + Salicin 6-phosphate -> 2-(Hydroxymethyl)phenol + D-Glucose 6-phosphate  (cytosol)
   Genes: BR77_RS13625 or BR77_RS10360 or BR77_RS06510 or BR77_RS11455 or BR77_RS06740 or BR77_RS17680 or BR77_RS16345 or BR77_RS10070 or BR77_RS00595 or BR77_RS09890 or BR77_RS08545 or BR77_RS13145 or BR77_RS12595 or BR77_RS07710 or BR77_RS12590 or BR77_RS08195

2. alpha-D-Glucose 6-phosphate ketol-isomerase, EC 5.3.1.9
   D-Glucose 6-phosphate <-> beta-D-glucose 6-phosphate  (cytosol)
   Genes: BR77_RS06265

3. beta-D-Glucose 6-phosphate ketol-isomerase, EC 5.3.1.9
   beta-D-glucose 6-phosphate <-> D-Fructose 6-phosphate  (cytosol)
   Genes: BR77_RS06265

4. Phosphofructokinase, EC 2.7.1.11
   ATP + D-Fructose 6-phosphate -> ADP + D-Fructose 1,6-bisphosphate + H+  (cytosol)
   Genes: BR77_RS03615

5. Fructose-Bisphosphate Aldolase, EC 4.1.2.13
   D-Fructose 1,6-bisphosphate <-> Dihydroxyacetone phosphate + Glyceraldehyde 3-phosphate  (cytosol)
   Genes: BR77_RS10115 or BR77_RS00490

6. Triose-Phosphate Isomerase, EC 5.3.1.1
   Dihydroxyacetone phosphate <-> Glyceraldehyde 3-phosphate  (cytosol)
   Genes: BR77_RS15295

7. Glyceraldehyde-3-Phosphate Dehydrogenase, EC 1.2.1.12, 1.2.1.59
   Glyceraldehyde 3-phosphate + NAD+ + phosphate <-> 3-Phospho-D-glyceroyl phosphate + H+ + NADH  (cytosol)
   Genes: BR77_RS15285

8. Phosphoglycerate Kinase, EC 2.7.2.3
   3-Phospho-D-glycerate + ATP <-> 3-Phospho-D-glyceroyl phosphate + ADP  (cytosol)
   Genes: BR77_RS15290

9. Glucose-6-Phosphate Isomerase, EC 5.3.1.9
   D-Glucose 6-phosphate <-> D-Fructose 6-phosphate  (cytosol)
   Genes: BR77_RS06265

10. phosphoglucomutase, EC 5.4.2.2
   beta D-Glucose 1-phosphate <-> beta-D-glucose 6-phosphate  (cytosol)
   Genes: BR77_RS16010

11. Phosphoglucomutase, EC 5.4.2.2, 5.4.2.5, 5.4.2.8
   D-Glucose 1-phosphate <-> D-Glucose 6-phosphate  (cytosol)

12. Salicin 6 phosphate glucohydrolase, EC 3.2.1.86
   H2O + Salicin 6-phosphate -> 2-(Hydroxymethyl)phenol + beta-D-glucose 6-phosphate  (cytosol)
   Genes: BR77_RS12595 or BR77_RS13145 or BR77_RS08545 or BR77_RS08195 or BR77_RS12590 or BR77_RS07710 or BR77_RS09890 or BR77_RS11455 or BR77_RS06740 or BR77_RS00595 or BR77_RS10070 or BR77_RS16345 or BR77_RS17680 or BR77_RS13625 or BR77_RS06510 or BR77_RS10360

13. Arbutin 6-phosphate glucohydrolase, EC 3.2.1.86
   Arbutin 6-phosphate + H2O -> D-Glucose 6-phosphate + Hydroquinone  (cytosol)
   Genes: BR77_RS09890 or BR77_RS08195 or BR77_RS12590 or BR77_RS07710 or BR77_RS12595 or BR77_RS13145 or BR77_RS08545 or BR77_RS06510 or BR77_RS10360 or BR77_RS13625 or BR77_RS10070 or BR77_RS00595 or BR77_RS17680 or BR77_RS16345 or BR77_RS11455 or BR77_RS06740

14. Arbutin 6-phosphate glucohydrolase, EC 3.2.1.86
   Arbutin 6-phosphate + H2O -> beta-D-glucose 6-phosphate + Hydroquinone  (cytosol)
   Genes: BR77_RS00595 or BR77_RS10070 or BR77_RS16345 or BR77_RS17680 or BR77_RS11455 or BR77_RS06740 or BR77_RS06510 or BR77_RS10360 or BR77_RS13625 or BR77_RS08195 or BR77_RS07710 or BR77_RS12590 or BR77_RS12595 or BR77_RS13145 or BR77_RS08545 or BR77_RS09890

15. Acetyl Coenzyme A Synthetase, EC 6.2.1.1
   Acetate + ATP + CoA -> Acetyl-CoA + AMP + Diphosphate  (cytosol)

16. pyruvate dehydrogenase (dihydrolipoamide) reversible, EC 2.3.1.12
   S-Acetyldihydrolipoamide + CoA <-> Acetyl-CoA + dihydrolipoamide  (cytosol)
   Genes: BR77_RS04310

17. pyruvate dehydrogenase (dihydrolipoamide dehydrogenase), EC 1.8.1.4
   dihydrolipoamide + NAD+ -> H+ + lipoamide + NADH  (cytosol)
   Genes: BR77_RS04305 or BR77_RS17840

18. alcohol dehydrogenase (ethanol), EC 1.1.1.1, 1.1.1.71
   Ethanol + NAD+ <-> Acetaldehyde + H+ + NADH  (cytosol)
   Genes: BR77_RS01290 or BR77_RS03705 or BR77_RS18305 or BR77_RS14115 or BR77_RS09020

19. Thiamin diphosphate carboxylase
   Acetaldehyde + Thiamine diphosphate <-> Hydroxy ethyl Thiamin diphosphate  (cytosol)
   Genes: BR77_RS08735

20. 6-phospho-beta-glucosidase, EC 3.2.1.86
   6-Phospho-beta-D-glucosyl-(1,4)-D-glucose + H2O -> D-Glucose 6-phosphate + D-glucose  (cytosol)
   Genes: BR77_RS09890 or BR77_RS12590 or BR77_RS07710 or BR77_RS08195 or BR77_RS08545 or BR77_RS13145 or BR77_RS12595 or BR77_RS10360 or BR77_RS06510 or BR77_RS13625 or BR77_RS17680 or BR77_RS16345 or BR77_RS10070 or BR77_RS00595 or BR77_RS11455 or BR77_RS06740

21. Hexokinase (D-Glucose:ATP), EC 2.7.1.1, 2.7.1.2
   ATP + D-glucose -> ADP + D-Glucose 6-phosphate + H+  (cytosol)
   Genes: BR77_RS01410

22. Enolase, EC 4.2.1.11
   D-Glycerate 2-phosphate <-> H2O + Phosphoenolpyruvate  (cytosol)
   Genes: BR77_RS15305

23. Pyruvate Kinase, EC 2.7.1.40
   ADP + H+ + Phosphoenolpyruvate -> ATP + Pyruvate  (cytosol)
   Genes: BR77_RS03610

24. L-Lactate Dehydrogenase, EC 1.1.1.27
   L-lactate + NAD+ <-> H+ + NADH + Pyruvate  (cytosol)
   Genes: BR77_RS07435 or BR77_RS04300 or BR77_RS08875

25. fructose-1-phosphate kinase, EC 2.7.1.56
   ATP + D-Fructose 1-phosphate -> ADP + D-Fructose 1,6-bisphosphate + H+  (cytosol)
   Genes: (BR77_RS16315 or BR77_RS17735 or BR77_RS17670) and BR77_RS01725

26. ATPD-glucose 6-phosphotransferase, EC 2.7.1.1
   ATP + beta D-glucose -> ADP + beta-D-glucose 6-phosphate + H+  (cytosol)
   Genes: BR77_RS01410

27. Phosphofructokinase, EC 2.7.1.11
   ATP + D-Tagatose 6-phosphate -> ADP + H+ + D-Tagatose 1,6-biphosphate  (cytosol)
   Genes: (BR77_RS01725 and (BR77_RS17670 or BR77_RS17735 or BR77_RS16315)) or BR77_RS03615

28. Phosphoglycerate Mutase, EC 5.4.2.1, 5.4.2.11, 5.4.2.12
   D-Glycerate 2-phosphate <-> 3-Phospho-D-glycerate  (cytosol)
   Genes: BR77_RS14040 or BR77_RS15300

Genes: BR77_RS13625, BR77_RS10360, BR77_RS06510, BR77_RS11455, BR77_RS06740, BR77_RS17680, BR77_RS16345, BR77_RS10070, BR77_RS00595, BR77_RS09890, BR77_RS08545, BR77_RS13145, BR77_RS12595, BR77_RS07710, BR77_RS12590, BR77_RS08195, BR77_RS01290, BR77_RS03705, BR77_RS18305, BR77_RS14115, BR77_RS09020, BR77_RS15305, BR77_RS10115, BR77_RS00490, BR77_RS16315, BR77_RS17735, BR77_RS17670, BR77_RS01725, BR77_RS06265, BR77_RS15285, BR77_RS01410, BR77_RS07435, BR77_RS04300, BR77_RS08875, BR77_RS04310, BR77_RS04305, BR77_RS17840, BR77_RS03615, BR77_RS15290, BR77_RS14040, BR77_RS15300, BR77_RS16010, BR77_RS03610, BR77_RS08735, BR77_RS15295

Subsystem: Glycolysis/gluconeogenesis